Pyrimidine metabolism in Lachnospira eligens
Subsystem of Eubacterium_eligens (ChildrenGutMicrobialGEMs), a genome-scale metabolic model of Lachnospira eligens. It holds 35 reactions.

1. GTP:cytidine 5'-phosphotransferase, EC 2.7.1.-
   Cytidine + GTP ⇌ CMP + GDP  (cyrosol)

2. Cytidine:orthophosphate alpha-D-ribosyltransferase, EC 2.4.2.2
   H+ + Cytidine + Phosphate ⇌ Ribose 1-phosphate + Cytosine  (cyrosol)

3. Uridine:orthophosphate ribosyltransferase, EC 2.4.2.2
   H+ + Phosphate + Uridine ⇌ Ribose 1-phosphate + Uracil  (cyrosol)

4. UMP:pyrophosphate phosphoribosyltransferase, EC 2.4.2.9
   PRPP + Uracil → PPi + UMP  (cyrosol)

5. ITP:uridine 5'-phosphotransferase, EC 2.7.1.48
   Uridine + ITP ⇌ UMP + IDP  (cyrosol)

6. ITP:cytidine 5'-phosphotransferase, EC 2.7.1.48
   Cytidine + ITP ⇌ CMP + IDP  (cyrosol)

7. ATP:uridine 5'-phosphotransferase, EC 2.7.1.48
   ATP + Uridine ⇌ ADP + UMP  (cyrosol)

8. GTP:uridine 5'-phosphotransferase, EC 2.7.1.48
   GTP + Uridine ⇌ GDP + UMP  (cyrosol)

9. ATP:nucleoside-phosphate phosphotransferase, EC 2.7.4.-
   ATP + UMP → ADP + UDP  (cyrosol)
   Genes: unknown gene

10. Uracil hydro-lyase (adding D-ribose 5-phosphate), EC 4.2.1.70
   ribose-5-phosphate + Uracil → H2O + Pseudouridine 5'-phosphate  (cyrosol)

11. deoxyuridine:orthophosphate 2-deoxy-D-ribosyltransferase, EC 2.4.2.1
   H+ + Phosphate + Deoxyuridine ⇌ deoxyribose-1-phosphate + Uracil  (cyrosol)

12. P1,P4-Bis(5'-nucleosyl)-tetraphosphate nucleotidohydrolase, EC 3.6.1.17
   H2O + UppppU → UMP + UTP  (cyrosol)

13. UTP:ammonia ligase(ADP-forming), EC 6.3.4.2
   ATP + NH3 + UTP ⇌ 2 H+ + ADP + Phosphate + CTP  (cyrosol)

14. Ribonucleotide reductase: CTP, EC 1.17.4.2
   trdrd + CTP → H2O + trdox + dCTP  (cyrosol)

15. TRDR, EC 1.6.4.5
   H+ + trdox + NADPH ⇌ trdrd + NADP  (cyrosol)

16. Ribonucleotide reductase: UTP, EC 1.17.4.2
   trdrd + UTP → H2O + trdox + dUTP  (cyrosol)

17. dUTP nucleotidohydrolase, EC 3.6.1.19
   H2O + dUTP → PPi + dUMP  (cyrosol)

18. 5,10-Methylenetetrahydrofolate:dUMP C-methyltransferase, EC 2.1.1.45
   5-10-Methylenetetrahydrofolate + dUMP → Dihydrofolate + dTMP  (cyrosol)
   Genes: unknown gene

19. ATP:dTMP phosphotransferase, EC 2.7.4.12
   ATP + dTMP → ADP + dTDP  (cyrosol)
   Genes: unknown gene

20. UTP:cytidine 5'-phosphotransferase, EC 2.7.1.48
   Cytidine + UTP ⇌ CMP + UDP  (cyrosol)

21. UTP:ammonia ligase(ADP-forming), EC 6.3.4.2
   ATP + H2O + L-Glutamine + UTP → 2 H+ + ADP + Phosphate + L-Glutamate + CTP  (cyrosol)

22. Cytidine aminohydrolase, EC 3.5.4.5
   H+ + H2O + Cytidine → NH3 + Uridine  (cyrosol)

23. ATP:CMP phosphotransferase, EC 2.7.4.14
   ATP + dCMP ⇌ ADP + dCDP  (cyrosol)

24. (S)-Dihydroorotate:oxygen oxidoreductase, EC 1.3.3.1
   O2 + S-Dihydroorotate → H2O2 + Orotate  (cyrosol)

25. Orotidine-5'-phosphate:pyrophosphate phosphoribosyltransferase, EC 2.4.2.10
   PRPP + Orotate → PPi + Orotidylic acid  (cyrosol)

26. Orotidine-5'-phosphate carboxy-lyase, EC 4.1.1.23
   H+ + Orotidylic acid → CO2 + UMP  (cyrosol)

27. ATP:CMP phosphotransferase, EC 2.7.4.14
   ATP + CMP ⇌ ADP + CDP  (cyrosol)

28. ATP:nucleoside-diphosphate phosphatransferase, EC 2.7.4.6
   ATP + CDP → ADP + CTP  (cyrosol)
   Genes: unknown gene

29. (S)-Dihydroorotate amidohydrolase, EC 3.5.2.3
   H2O + S-Dihydroorotate ⇌ H+ + N-Carbamoyl-L-aspartate  (cyrosol)

30. Deoxycytidine aminohydrolase, EC 3.5.4.14
   H+ + H2O + Deoxycytidine → NH3 + Deoxyuridine  (cyrosol)

31. ATP:deoxyuridine 5'-phosphotransferase, EC 2.7.1.21
   ATP + Deoxyuridine → ADP + dUMP  (cyrosol)
   Genes: unknown gene

32. Carbon-dioxide:L-glutamine amido-ligase (ADP-forming,, EC 6.3.5.5
   2 ATP + H2O + L-Glutamine + H2CO3 → H+ + 2 ADP + Phosphate + L-Glutamate + Carbamoylphosphate  (cyrosol)

33. Carbamoyl-phosphate:L-aspartate carbamoyltransferase, EC 2.1.3.2
   L-Aspartate + Carbamoylphosphate → 2 H+ + Phosphate + N-Carbamoyl-L-aspartate  (cyrosol)

34. dCMP aminohydrolase, EC 3.5.4.12
   H+ + H2O + dCMP → NH3 + dUMP  (cyrosol)

35. ATP:cytidine 5'-phosphotransferase, EC 2.7.1.-
   ATP + Cytidine ⇌ ADP + CMP  (cyrosol)